One subsystem of AGORA2 Escherichia coli DEC3A, a genome-scale metabolic model of Escherichia coli DEC3A, version 2.01: 5 reactions and 9 genes.

1. Propanoate:CoA ligase (AMP-forming) irreversible
   ATP + proton + Propionate → Propinol adenylate + Diphosphate  (cytosol)
   Genes: BD49_RS02550 or WP_000078217.1

2. Propinol Adenylate:Coa Ligase (AMP-Forming) Ec:6.2.1.17 Ec:6.2.1.1
   Propinol adenylate + Coenzyme A ⇌ AMP + proton + Propanoyl-CoA  (cytosol)
   Genes: BD49_RS02550 or WP_000078217.1
   MetaNetX MNXR5630

3. ATP:(R)-Glycerate 3-Phosphotransferase Ec:2.7.1.31
   ATP + D-glycerate → 3-Phospho-D-glycerate + ADP + proton  (cytosol)
   Genes: (BD49_RS23855 or WP_000706350.1 or WP_001301934.1) or (BD49_RS14960 or WP_001302086.1 or BD49_RS10270)
   MetaNetX MNXR2756

4. Isocitrate:NADP+ Oxidoreductase (Decarboxylating) Ec:1.1.1.42
   Isocitrate + Nicotinamide adenine dinucleotide phosphate ⇌ oxalatosuccinate(3-) + proton + Nicotinamide adenine dinucleotide phosphate - reduced  (cytosol)
   Genes: BD49_RS17970
   KEGG R01899; MetaNetX MNXR105340

5. Oxalosuccinate:NADP+ Oxidoreductase (Decarboxylating) Ec:1.1.1.42
   oxalatosuccinate(3-) + proton → 2-Oxoglutarate + Carbon dioxide  (cytosol)
   Genes: BD49_RS17970
   KEGG R00268; MetaNetX MNXR105305

Subsystem: Unassigned